B_wexlerae (DriesClose/Validation-PaRMMoSaHN): m-cresol degradation
Organism: an organism or community that the file does not name
11 reactions and 3 genes.

reaction | equation | compartment | EC | gene rule | PMID
rxn00958_c0: 4-Hydroxybenzaldehyde:NADP+ oxidoreductase | H2O + NADP + p-Hydroxybenzaldehyde <-> 2 H+ + NADPH + 4-Hydroxybenzoate | cytosol | 1.2.1.7 | KMAKEL_18435 | -
rxn01033_c0: benzaldehyde:NADP+ oxidoreductase | H2O + NADP + Benzaldehyde <-> 2 H+ + NADPH + Benzoate | cytosol | 1.2.1.7 | KMAKEL_18435 | -
rxn01597_c0: cyclohexanol:NAD+ oxidoreductase | H+ + NADH + Cyclohexanone <-> NAD + Hexalin | cytosol | 1.1.1.245 | KMAKEL_20910 | -
rxn01902_c0: Phenylethylalcohol:NAD+ oxidoreductase | NAD + 2-phenylethanol <-> H+ + NADH + alpha-Tolualdehyde | cytosol | 1.1.1.1 | KMAKEL_11665 | -
rxn02996_c0: 4-Hydroxyphenylethanol:NAD+ oxidoreductase | NAD + Tyrosol <-> H+ + NADH + 4-Hydroxyphenylacetaldehyde | cytosol | 1.1.1.1 | KMAKEL_11665 | -
rxn03601_c0: p-Methylbenzaldehyde:NADP+ oxidoreductase | H2O + NADP + p-Tolualdehyde <-> 2 H+ + NADPH + Toluate | cytosol | 1.2.1.7 | KMAKEL_18435 | -
rxn12782_c0: Benzaldehyde dehydrogenase | H2O + NAD + p-Tolualdehyde <-> 2 H+ + NADH + Toluate | cytosol | 1.2.1.7 | KMAKEL_18435 | -
rxn03934_c0: rxn03934 | H2O + NADP + o-Tolualdehyde <-> 2 H+ + NADPH + o-Toluate | cytosol | 1.2.1.7 | KMAKEL_18435 | -
rxn03935_c0: rxn03935 | H2O + NADP + m-Tolualdehyde <-> 2 H+ + NADPH + m-toluate | cytosol | 1.2.1.7 | KMAKEL_18435 | -
rxn12781_c0: Benzaldehyde dehydrogenase | H2O + NAD + m-Tolualdehyde <-> 2 H+ + NADH + m-toluate | cytosol | 1.2.1.7 | KMAKEL_18435 | -
rxn07481_c0: 3-hydroxybenzaldehyde:NADP+ oxidoreductase | H2O + NADP + 3-Hydroxybenzaldehyde <-> 2 H+ + NADPH + 3-Hydroxybenzoate | cytosol | 1.2.1.7 | KMAKEL_18435 | -

Genes: KMAKEL_18435, KMAKEL_20910, KMAKEL_11665